AA1 (Toepfer-Lab/C7-maize-syncom): Alternate Carbon and Nitrogen source, D Amino acids Metabolism
Organism: an organism or community that the file does not name
9 reactions and 1 gene.
The model file names no subsystems; reactions are grouped by the subsystem or pathway that their identifiers have in BiGG, VMH, KEGG or MetaCyc, so a group may be only a fragment of its pathway.

reaction | equation | compartment | EC | gene rule | PMID
D Amino acid dehydrogenase  tyr D | FAD + H2O + D Tyrosine -> 3-(4-Hydroxyphenyl)pyruvate + FADH2 + Ammonium | cytosol | - | WP_079220488.1 | -
D Amino acid dehydrogenase  val D | FAD + H2O + D Valine -> 3-Methyl-2-oxobutanoate + FADH2 + Ammonium | cytosol | - | WP_079220488.1 | -
D Amino acid dehydrogenase  arg D | FAD + H2O + D-Arginine -> FADH2 + Ammonium + 2-Oxoarginine | cytosol | - | WP_079220488.1 | -
D Amino acid dehydrogenase  leu D | FAD + H2O + D Leucine -> 4-Methyl-2-oxopentanoate + FADH2 + Ammonium | cytosol | - | WP_079220488.1 | -
D Amino acid dehydrogenase  D met | FAD + H2O + D-Methionine -> FADH2 + Ammonium + 2-keto-4-methylthiobutyrate | cytosol | - | WP_079220488.1 | -
D Amino acid dehydrogenase  orn D | FAD + H2O + D-Ornithine -> FADH2 + Ammonium + 5-Amino-2-oxopentanoate | cytosol | - | WP_079220488.1 | -
D Amino acid dehydrogenase  pro D | FAD + D-Proline -> FADH2 + H+ + 1-Pyrroline-2-carboxylate | cytosol | - | WP_079220488.1 | -
Delta1 piperideine 2 carboxylate reductase | 1-Pyrroline-2-carboxylate + 2 H+ + NADPH -> NADP+ + L-Proline | cytosol | - | - | -
D Amino acid dehydrogenase  ser D | FAD + H2O + D-Serine -> FADH2 + Hydroxypyruvate + Ammonium | cytosol | - | WP_079220488.1 | -